blankName (saracardoso/Metabolic_Models): Phenylalanine, tyrosine and tryptophan biosynthesis
Organism: Homo sapiens
106 reactions and 109 genes.

reaction | equation | compartment | EC | gene rule | PMID
MAR03940 | O2 + phenylalanine + tetrahydrobiopterin → dihydrobiopterin + H2O + tyrosine | cytosol | 1.14.16.1 | PAH | 3298976, 4074362 Closed in the default model.
MAR06728 | O2 + tetrahydrobiopterin + tyrosine → dihydrobiopterin + H2O + L-dopa | cytosol | 1.14.16.2 | TH | - Closed in the default model.
MAR06730 | L-dopa + SAM → 3-O-methyldopa + H+ + SAH | cytosol | 2.1.1.6 | COMT or LRRC51 or TOMT | 12075857 Closed in the default model.
MAR06731 | H+ + L-dopa → CO2 + dopamine | cytosol | 4.1.1.28 | DDC | -
MAR06734 | H2O + salsolinol ⇌ acetaldehyde + dopamine | cytosol | - | - | 8891913, 10556560, 8891913, 10556560, 8891913, 10556560
MAR06765 | 3-methoxytyramine + acetaldehyde → H2O + N-methylsalsolinol | cytosol | - | - | 8891913, 10556560, 8891913, 8891913, 10556560, 10556560 Closed in the default model.
MAR06738 | H2O + salsolinol-1-carboxylate ⇌ dopamine + pyruvate | cytosol | - | - | 10556560, 10556560, 8891914, 8891914, 8891914, 10556560
MAR06741 | ascorbate + dopamine + O2 → dehydroascorbic acid + H2O + noradrenaline | cytosol | 1.14.17.1 | DBH | -
MAR06742 | 4,6,7-trihydroxy-1,2,3,4-tetrahydroisoquinoline + H2O ⇌ formaldehyde + noradrenaline | cytosol | - | - | 8891913
MAR06743 | noradrenaline + SAM → adrenaline + H+ + SAH | cytosol | 2.1.1.28 | PNMT | - Closed in the default model.
MAR06745 | adrenaline + H2O + O2 → 3,4-dihydroxymandelaldehyde + H2O2 + methylamine | cytosol | 1.4.3.4 | MAOB or MAOA | -
MAR06753 | 3,4-dihydroxymandelaldehyde + H2O + NAD+ → 3,4-dihydroxymandelate + 2 H+ + NADH | cytosol | 1.2.1.5 | ALDH3B1 or ALDH3A1 or ALDH3B2 or ALDH1A3 | 10424772, 11958479, 3466164 Closed in the default model.
MAR06755 | 3,4-dihydroxymandelate + SAM ⇌ H+ + SAH + vanillylmandelate | cytosol | 2.1.1.6 | COMT or LRRC51 or TOMT | -
MAR06754 | 3,4-dihydroxymandelaldehyde + H2O + NADP+ → 3,4-dihydroxymandelate + 2 H+ + NADPH | cytosol | 1.2.1.5 | ALDH3B1 or ALDH3A1 or ALDH3B2 or ALDH1A3 | 11790142, 12604221 Closed in the default model.
MAR06756 | 3,4-dihydroxymandelaldehyde + H+ + NADH ⇌ 3,4-dihydroxyphenylethyleneglycol + NAD+ | cytosol | 1.1.1.1 | ADHFE1 or ADH6 or ADH1A or ADH7 or ADH1B or ADH5 or ADH4 or ADH1C | -
MAR06746 | adrenaline + SAM → H+ + L-metanephrine + SAH | cytosol | 2.1.1.6 | COMT or LRRC51 or TOMT | - Closed in the default model.
MAR06747 | H2O + L-metanephrine + O2 → 3-methoxy-4-hydroxyphenylglycolaldehyde + H2O2 + methylamine | cytosol | 1.4.3.4 | MAOB or MAOA | -
MAR06748 | 3-methoxy-4-hydroxyphenylglycolaldehyde + H2O + NAD+ → 2 H+ + NADH + vanillylmandelate | cytosol | 1.2.1.5 | ALDH3B1 or ALDH3A1 or ALDH3B2 or ALDH1A3 | 17379813, 18621017 Closed in the default model.
MAR06749 | 3-methoxy-4-hydroxyphenylglycolaldehyde + H2O + NADP+ → 2 H+ + NADPH + vanillylmandelate | cytosol | 1.2.1.5 | ALDH3B1 or ALDH3A1 or ALDH3B2 or ALDH1A3 | 17379813, 18621017
MAR06750 | noradrenaline + SAM → H+ + normetanephrine + SAH | cytosol | 2.1.1.6 | COMT or LRRC51 or TOMT | - Closed in the default model.
MAR06751 | H2O + normetanephrine + O2 → 3-methoxy-4-hydroxyphenylglycolaldehyde + H+ + H2O2 + NH3 | cytosol | 1.4.3.4 | MAOB or MAOA | -
MAR06752 | H2O + noradrenaline + O2 → 3,4-dihydroxymandelaldehyde + H+ + H2O2 + NH3 | cytosol | 1.4.3.4 | MAOB or MAOA | -
MAR06758 | dopamine + H2O + O2 → 3,4-dihydroxyphenylacetaldehyde + H+ + H2O2 + NH3 | cytosol | 1.4.3.4, 1.4.3.6, 1.4.3.21, 1.4.3.22 | AOC1 or MAOB or AOC3 or AOC2 or MAOA | -
MAR06760 | 3,4-dihydroxyphenylacetaldehyde + H2O + NAD+ → 3,4-dihydroxyphenylacetate + 2 H+ + NADH | cytosol | 1.2.1.5 | ALDH3B1 or ALDH3A1 or ALDH3B2 or ALDH1A3 | - Closed in the default model.
MAR06762 | 3,4-dihydroxyphenylacetate + SAM → H+ + homovanillate + SAH | cytosol | 2.1.1.6 | COMT or LRRC51 or TOMT | - Closed in the default model.
MAR06761 | 3,4-dihydroxyphenylacetaldehyde + H2O + NADP+ → 3,4-dihydroxyphenylacetate + 2 H+ + NADPH | cytosol | 1.2.1.5 | ALDH3B1 or ALDH3A1 or ALDH3B2 or ALDH1A3 | -
MAR06763 | dopamine + SAM → 3-methoxytyramine + H+ + SAH | cytosol | 2.1.1.6 | COMT or LRRC51 or TOMT | - Closed in the default model.
MAR06764 | 3-methoxytyramine + H2O + O2 → 3-methoxy-4-hydroxyphenylacetaldehyde + H+ + H2O2 + NH3 | cytosol | 1.4.3.4 | MAOB or MAOA | -
MAR06766 | 3-methoxy-4-hydroxyphenylacetaldehyde + H2O + NAD+ → 2 H+ + homovanillate + NADH | cytosol | 1.2.1.5 | ALDH3B1 or ALDH3A1 or ALDH3B2 or ALDH1A3 | 17379813, 18621017 Closed in the default model.
MAR06767 | 3-methoxy-4-hydroxyphenylacetaldehyde + H2O + NADP+ → 2 H+ + homovanillate + NADPH | cytosol | 1.2.1.5 | ALDH3B1 or ALDH3A1 or ALDH3B2 or ALDH1A3 | 1898068
MAR06808 | dopamine + H2O2 → dopamine-O-quinone + 2 H2O | cytosol | 1.11.1.7 | PRDX6 or EPX or PXDN or PXDNL or LPO | 9164836 Closed in the default model.
MAR06811 | 5-S-glutathionyl-dopamine ⇌ dopamine-O-quinone + GSH | cytosol | 2.5.1.18 | MGST1 or GSTO2 or GSTP1 or MGST2 or GSTT2 or GSTZ1 or GSTT2B or GSTM1 or GSTM5 or GSTM3 or MGST3 or GSTO1 or HPGDS or GSTM4 or GSTA4 or GSTA3 or GSTA5 or GSTK1 or GSTM2 or GSTA1 or GSTA2 | 9164836, 10903891
MAR06813 | dopamine-O-quinone + H2O2 → dopaminochrome + H+ + 2 H2O | cytosol | 1.11.1.7, 1.11.1.8, 1.11.2.2 | MPO or TPO or PRDX6 or EPX or LPO | -
MAR06817 | dopaminochrome + H+ + NADPH ⇌ leukoaminochrome + NADP+ | cytosol | 1.6.5.5 | CRYZ | 9164836
MAR06883 | 5-S-glutathionyl-L-dopa ⇌ GSH + L-dopaquinone | cytosol | 2.5.1.18 | MGST1 or GSTO2 or GSTP1 or MGST2 or GSTT2 or GSTZ1 or GSTT2B or GSTM1 or GSTM5 or GSTM3 or MGST3 or GSTO1 or HPGDS or GSTM4 or GSTA4 or GSTA3 or GSTA5 or GSTK1 or GSTM2 or GSTA1 or GSTA2 | 10903891, 10903891, 10903891, 10903891
MAR06876 | 2-carboxy-2,3-dihydro-5,6-dihydroxyindole + L-dopaquinone → L-dopa + L-dopachrome | cytosol | - | - | 11744399 Closed in the default model.
MAR06888 | L-dopachrome → 5,6-dihydroxyindole-2-carboxylate | cytosol | 5.3.3.12 | DCT | - Closed in the default model.
MAR06729 | 2 H+ + O2 + tyrosine → H2O + L-dopa | cytosol | 1.14.18.1 | TYR | - Closed in the default model.
MAR06768 | AKG + tyrosine → 4-hydroxyphenylpyruvate + glutamate | cytosol | 2.6.1.1, 2.6.1.5, 2.6.1.57 | GOT1 or GOT2 or TAT | 15865, 3207426, 4396841, 7719646, 7999802
MAR06772 | 4-hydroxyphenylpyruvate + O2 → CO2 + homogentisate | cytosol | 1.13.11.27 | HPD | 2014797, 3037254, 4627454 Closed in the default model.
MAR06774 | homogentisate + O2 → 4-maleylacetoacetate + H+ | cytosol | 1.13.11.5 | HGD | 7705358, 9244427
MAR06776 | 4-maleylacetoacetate → fumarylacetoacetate | cytosol | 5.2.1.2 | GSTZ1 | -
MAR06778 | fumarylacetoacetate + H2O → acetoacetate + fumarate + H+ | cytosol | 3.7.1.2 | FAH | 8364576
MAR06782 | 4-hydroxyphenylpyruvate + H+ + NADH → 4-hydroxyphenyllactate + NAD+ | cytosol | 1.1.1.222, 1.1.1.237 | - | -
MAR06783 | 4-hydroxyphenyllactate → 4-coumarate + H2O | cytosol | - | - | - Closed in the default model.
MAR06784 | 4-coumarate + ATP + CoA → 4-coumaroyl-CoA + AMP + PPi | cytosol | 6.2.1.12 | - | - Closed in the default model.
MAR06785 | 4-coumaroyl-CoA + CoA + H2O + NAD+ → 4-hydroxybenzoyl-CoA + acetyl-CoA + H+ + NADH | cytosol | - | - | - Closed in the default model.
MAR06786 | 4-hydroxybenzoyl-CoA + H2O → 4-hydroxybenzoate + CoA + H+ | cytosol | 3.1.2.23 | - | - Closed in the default model.
MAR04222 | 4-hydroxy-2-quinolinecarboxylic acid + glutamate + H2O ⇌ AKG + kynurenine | cytosol | 2.6.1.7 | AADAT or KYAT3 or KYAT1 | 10756023, 10756023
MAR04244 | 3-hydroxy-L-kynurenine + AKG → 4-(2-amino-3-hydroxyphenyl)-2,4-dioxobutanoate + glutamate | cytosol | 2.6.1.7 | AADAT or KYAT3 or KYAT1 | 1017797
MAR04245 | 4-(2-amino-3-hydroxyphenyl)-2,4-dioxobutanoate → H2O + xanthurenate | cytosol | - | - | 18124509, 6027578
MAR04246 | 3-hydroxy-L-kynurenine + AKG ⇌ glutamate + H2O + xanthurenate | cytosol | 2.6.1.7 | AADAT or KYAT3 or KYAT1 | 10559215, 8908429
MAR06725 | AKG + phenylalanine ⇌ glutamate + phenylpyruvate | cytosol | 2.6.1.1, 2.6.1.5, 2.6.1.57 | GOT1 or GOT2 or TAT | -
MAR06726 | O2 + phenylpyruvate → 2-hydroxyphenylacetate + CO2 | cytosol | 1.13.11.27 | HPD | -
MAR04224 | H2O + kynurenine → alanine + anthranilate + H+ | cytosol | 3.7.1.3 | KYNU | 12850267, 2243296, 2732805, 377059, 501446, 6027578, 6466295 Closed in the default model.
MAR06720 | 2 H+ + kynurenine + UDP-glucuronate → 3-hydroxykynurenine-O-beta-D-glucoside + UDP | cytosol | - | - | -
MAR06721 | 3-hydroxykynurenine-O-beta-D-glucoside + NADH → 4-(2-amino-3-hydroxyphenyl)-4-oxobutanoic acid-O-glucoside + NAD+ + NH3 | cytosol | 3.5.4.- | - | 10409626
MAR06770 | H2O + O2 + tyrosine → 4-hydroxyphenylpyruvate + H+ + H2O2 + NH3 | cytosol | 1.4.3.2 | IL4I1 | 15865, 3207426, 4396841, 7719646, 7999802 Closed in the default model.
MAR06787 | H+ + tyrosine → CO2 + tyramine | cytosol | 4.1.1.28 | DDC | -
MAR06789 | H2O + O2 + tyramine → 4-hydroxyphenylacetaldehyde + H+ + H2O2 + NH3 | cytosol | 1.4.3.4, 1.4.3.21 | AOC1 or MAOB or AOC3 or AOC2 or MAOA | -
MAR06790 | 4-hydroxyphenylacetaldehyde + H2O + NAD+ → 4-hydroxyphenylacetate + 2 H+ + NADH | cytosol | 1.2.1.5 | ALDH3B1 or ALDH3A1 or ALDH3B2 or ALDH1A3 | - Closed in the default model.
MAR06791 | 4-hydroxyphenylacetaldehyde + H2O + NADP+ → 4-hydroxyphenylacetate + 2 H+ + NADPH | cytosol | 1.2.1.5 | ALDH3B1 or ALDH3A1 or ALDH3B2 or ALDH1A3 | -
MAR06874 | O2 + tyrosine → H2O + L-dopaquinone | cytosol | 1.14.18.1 | TYR | - Closed in the default model.
MAR04214 | O2 + tryptophan → L-formylkynurenine | cytosol | 1.13.11.11, 1.13.11.52 | IDO1 or TDO2 or IDO2 | 10564724, 446865, 7514170
MAR04216 | H2O + L-formylkynurenine → formate + H+ + kynurenine | cytosol | 3.5.1.49, 3.5.1.9 | AFMID | -
MAR04218 | H2O + L-formylkynurenine → alanine + formylanthranilate + H+ | cytosol | 3.7.1.3 | KYNU | 11354681, 162555, 17334708, 1772066
MAR04219 | formylanthranilate + H2O → anthranilate + formate + H+ | cytosol | 3.5.1.9 | AFMID | 4140137, 4190298
MAR04220 | 3-hydroxy-L-kynurenine + H2O + NADP+ → H+ + kynurenine + NADPH + O2 | cytosol | 1.14.13.9 | KMO | - Closed in the default model.
MAR04225 | 3-hydroxy-L-kynurenine + H2O → 3-hydroxyanthranilate + alanine | cytosol | 3.7.1.3 | KYNU | -
MAR04231 | 2-amino-3-carboxymuconate semialdehyde + H+ → 2-aminomuconate semialdehyde + CO2 | cytosol | 4.1.1.45 | ACMSD | 12140278
MAR04232 | 2-aminomuconate semialdehyde ⇌ H+ + H2O + picolinic acid | cytosol | - | - | 9291104
MAR04233 | 2-aminomuconate semialdehyde + H2O + NAD+ → 2-aminomuconate + 2 H+ + NADH | cytosol | 1.2.1.32 | - | - Closed in the default model.
MAR04235 | 2-aminomuconate + H2O + NADPH → 2-oxoadipate + NADP+ + NH3 | cytosol | 1.5.1.- | - | - Closed in the default model.
MAR04242 | glutaryl-CoA + H+ + ubiquinone → CO2 + crotonyl-CoA + ubiquinol | mitochondria | 1.3.8.6 | GCDH | 3081514
MAR04243 | FAD + glutaryl-CoA + H+ → CO2 + crotonyl-CoA + FADH2 | mitochondria | 1.3.8.6 | GCDH | -
MAR06707 | H+ + tryptophan → CO2 + tryptamine | cytosol | 4.1.1.28 | DDC | -
MAR06713 | H2O + O2 + tryptamine → H+ + H2O2 + indole-3-acetaldehyde + NH3 | cytosol | 1.4.3.4, 1.4.3.22 | AOC1 or MAOB or MAOA | -
MAR06714 | H2O + indole-3-acetaldehyde + NAD+ → 2 H+ + indoleacetate + NADH | cytosol | 1.2.1.3 | ALDH3A2 or ALDH2 or ALDH1B1 or ALDH9A1 or ALDH7A1 | -
MAR06716 | 5-hydroxy-L-tryptophan + O2 → 5-hydroxy-N-formylkynurenine | cytosol | 1.13.11.52 | IDO1 or IDO2 | -
MAR06717 | 5-hydroxy-N-formylkynurenine + H2O → 5-hydroxykynurenine + formate + H+ | cytosol | 3.5.1.9 | AFMID | -
MAR06718 | 5-hydroxykynurenine + H+ → 5-hydroxykynurenamine + CO2 | cytosol | 4.1.1.28 | DDC | -
MAR06719 | 5-hydroxykynurenamine + O2 → 4,6-dihydroxyquinoline + H+ + H2O2 + NH3 | cytosol | 1.4.3.4 | MAOB or MAOA | -
MAR06736 | salsolinol + SAM → H+ + N-methylsalsolinol + SAH | cytosol | 2.1.1.6 | COMT or LRRC51 or TOMT | 10556560, 8891913, 10556560, 8891913, 10556560, 8891913, 10556560, 8891913 Closed in the default model.
MAR06740 | salsolinol-1-carboxylate → 1,2-dehydrosalsolinol + CO2 + 2 H+ | cytosol | 4.1.1.28 | DDC | 10556560, 8891913, 10556560, 8891913, 10556560, 8891913, 10556560, 8891913
MAR06807 | 6,7-dihydroxy-1,2,3,4-tetrahydroisoquinoline + H2O → dopamine + formaldehyde | cytosol | - | - | 8891913 Closed in the default model.
MAR06849 | 3,5-diiodo-L-thyronine + NADPH ⇌ 3-monoiodo-L-thyronine + iodide + NADP+ | endoplasmic reticulum | 1.97.1.10 | DIO2 or DIO1 | -
MAR06841 | 3,5-diiodo-L-thyronine + iodide + NADP+ ⇌ NADPH + triiodothyronine | endoplasmic reticulum | 1.97.1.10 | DIO2 or DIO1 | -
MAR06875 | 2-carboxy-2,3-dihydro-5,6-dihydroxyindole + H+ → L-dopaquinone | cytosol | - | - | 11744399 Closed in the default model.
MAR06877 | 5-S-cysteinyldopa → cysteine + L-dopaquinone | cytosol | - | - | 8931873, 8819121, 8819121, 8931873, 8819121, 8931873 Closed in the default model.
MAR07628 | O2 + phenylalanine → 2-phenylacetamide + CO2 + H2O | cytosol | 1.11.1.7 | PRDX6 or EPX or PXDN or PXDNL or LPO | - Closed in the default model.
MAR07756 | 2-phenylacetamide + H2O → H+ + NH3 + phenylacetate | cytosol | 3.5.1.4 | FAAH2 | - Closed in the default model.
MAR08794 | ATP + CoA + phenylacetate → AMP + phenylacetyl-CoA + PPi | cytosol | - | - | -
MAR08795 | glutamine + phenylacetyl-CoA → CoA + phenylacetylglutamine | cytosol | - | - | -
MAR08796 | glycine + phenylacetyl-CoA → CoA + H+ + phenylacetylglycine | cytosol | 2.3.1.13 | GLYAT | - Closed in the default model.
MAR08539 | O2 + phenylalanine + tetrahydrobiopterin → 4alpha-hydroxytetrahydrobiopterin + tyrosine | cytosol | 1.14.16.1 | PAH | - Closed in the default model.
MAR06826 | 3,3-diiodo-L-thyronine + iodide + NADP+ → NADPH + triiodothyronine | cytosol | 1.97.1.10, 1.97.1.11 | DIO3 or DIO2 or DIO1 | - Closed in the default model.
MAR06854 | iodide + NADP+ + triiodothyronine ⇌ NADPH + thyroxine | cytosol | 1.97.1.10 | DIO2 or DIO1 | -
MAR06829 | 3,3-diiodo-L-thyronine + PAPS → 3,3-diiodo-L-thyronine-4-O-sulfate + H+ + PAP | cytosol | 2.8.2.- | NDST1 or UST or CHST10 or CHST8 or SULT4A1 or CHST5 or HS6ST1 or NDST4 or CHST4 or CHST7 or HS2ST1 or CHST9 or GAL3ST2 or NDST3 or NDST2 or HS6ST2 or SULT1B1 or CHST2 or GAL3ST3 or CHST6 or HS6ST3 or GAL3ST4 or SULT1C4 or SULT1C2 | 10199779, 9463486, 8767510, 11397879, 12039030
MAR06831 | 3,3-diiodo-L-thyronine-4-O-sulfate + H2O → 3,3-diiodo-L-thyronine + H+ + sulfate | cytosol | 3.1.6.2 | STS | 8767510, 2765556, 7263841, 11861502, 3988241
MAR06834 | 3,3-diiodo-L-thyronine + iodide + NADP+ → NADPH + reverse triiodthyronine | cytosol | 1.97.1.10 | DIO2 or DIO1 | - Closed in the default model.
MAR06838 | PAPS + reverse triiodthyronine → 3,5,3-triiodothyronine-4-sulfate + H+ + PAP | cytosol | 2.8.2.- | SULT1B1 or SULT1C2 | 10199779, 9463486, 8767510, 11397879, 12039030
MAR06839 | 3,5,3-triiodothyronine-4-sulfate + H2O → H+ + reverse triiodthyronine + sulfate | cytosol | 3.1.6.2 | STS | 3988241, 8767510, 2765556, 7263841, 11861502
MAR06844 | 3,5-diiodo-L-thyronine + PAPS → 3,5-diiodo-L-thyronine-4-O-sulfate + H+ + PAP | cytosol | 2.8.2.- | SULT1B1 or SULT1C2 | 10199779, 9463486, 8767510, 11397879, 12039030
MAR06845 | 3,5-diiodo-L-thyronine-4-O-sulfate + H2O → 3,5-diiodo-L-thyronine + H+ + sulfate | cytosol | 3.1.6.2 | STS | 3988241, 8767510, 2765556, 7263841, 11861502
MAR06850 | 3-monoiodo-L-thyronine + PAPS → 3-monoiodo-L-thyronine-4-O-sulfate + H+ + PAP | cytosol | 2.8.2.- | SULT1B1 or SULT1C2 | 10199779, 9463486, 8767510, 11397879, 12039030
MAR06851 | 3-monoiodo-L-thyronine-4-O-sulfate + H2O → 3-monoiodo-L-thyronine + H+ + sulfate | cytosol | 3.1.6.2 | STS | 3988241, 8767510, 2765556, 7263841, 11861502

Genes: PAH, IDO1, TDO2, IDO2, AFMID, KYNU, KMO, AADAT, KYAT3, KYAT1, ACMSD, GCDH, DDC, AOC1, MAOB, MAOA, ALDH3A2, ALDH2, ALDH1B1, ALDH9A1, ALDH7A1, GOT1, GOT2, TAT, HPD, TH, TYR, COMT, LRRC51, TOMT, DBH, PNMT, ALDH3B1, ALDH3A1, ALDH3B2, ALDH1A3, ADHFE1, ADH6, ADH1A, ADH7, ADH1B, ADH5, ADH4, ADH1C, AOC3, AOC2, IL4I1, HGD, GSTZ1, FAH, PRDX6, EPX, PXDN, PXDNL, LPO, MGST1, GSTO2, GSTP1, MGST2, GSTT2, GSTT2B, GSTM1, GSTM5, GSTM3, MGST3, GSTO1, HPGDS, GSTM4, GSTA4, GSTA3, GSTA5, GSTK1, GSTM2, GSTA1, GSTA2, MPO, TPO, CRYZ, DIO3, DIO2, DIO1, NDST1, UST, CHST10, CHST8, SULT4A1, CHST5, HS6ST1, NDST4, CHST4, CHST7, HS2ST1, CHST9, GAL3ST2, NDST3, NDST2, HS6ST2, SULT1B1, CHST2, GAL3ST3, CHST6, HS6ST3, GAL3ST4, SULT1C4, SULT1C2, STS, DCT, FAAH2, GLYAT